1340842.3 (emmamglass/Bacterial_Pathogens_GENRE_Database): Citrate cycle (TCA cycle)
Organism: Campylobacter jejuni subsp. jejuni str. RM3420
11 reactions and 19 genes.
The model file names no subsystems; reactions are grouped by the subsystem or pathway that their identifiers have in BiGG, VMH, KEGG or MetaCyc, so a group may be only a fragment of its pathway.
The model names genes by KEGG entries, such as cjer:H730_03540. These are probably homologs, not this organism's own genes.

- Succinate + ATP + CoA ⇌ ADP + Phosphate + Succinyl-CoA in the cytosol. Succinate Thiokinase (EC 6.2.1.5), encoded by cjer:H730_03540 or cjj:CJJ81176_0559.
- Succinate + Q ⇌ QH2 + Fumarate in the cytosol. Complex_II (EC 1.3.5.1), encoded by cjj:CJJ81176_0465 or cjj:CJJ81176_0463 or cvo:CVOL_0393 or cje:Cj0409 or cje:Cj0410 or cjj:CJJ81176_0464 or cje:Cj0408.
- L-Malate ⇌ H2O + Fumarate in the cytosol. Fumarate Hydratase (EC 4.2.1.2), encoded by ccv:CCV52592_0433 or cjj:CJJ81176_1366.
- ATP + Pyruvate + H2CO3 → ADP + Phosphate + Oxaloacetate + H+ in the cytosol. Pyruvic Carboxylase (EC 6.4.1.1), encoded by cje:Cj1037c or cjj:CJJ81176_0940.
- H2O + Acetyl-CoA + Oxaloacetate → Citrate + CoA + H+ in the cytosol. Citrate Synthase (EC 2.3.3.1, 2.3.3.16, 2.3.3.3), encoded by sat:SYN_02536 or cje:Cj1682c.
- Citrate ⇌ H2O + cis-Aconitate in the cytosol. Aconitate Hydratase (EC 4.2.1.3, 4.2.1.4), encoded by cjn:ICDCCJ07001_804.
- cis-Aconitate + H2O ⇌ Isocitrate in the cytosol. Aconitate Hydratase, Cytoplasmic, Putative / Citrate Hydro-Lyase/Aconitase, Putative (EC 4.2.1.3), encoded by cjn:ICDCCJ07001_804.
- Isocitrate + NADP ⇌ NADPH + H+ + Oxalosuccinate in the cytosol. Isocitrate:Nadp+ Oxidoreductase (EC 1.1.1.42), encoded by cjj:CJJ81176_0556.
- Oxalosuccinate + H+ → CO2 + 2-Oxoglutarate in the cytosol. IDH (ambiguous) (EC 1.1.1.42, 4.1.1.-), encoded by cjj:CJJ81176_0556.
- NAD + L-Malate ⇌ NADH + Oxaloacetate + H+ in the cytosol. Malate Dehydrogenase (Nad) (EC 1.1.1.299, 1.1.1.37), encoded by cjj:CJJ81176_0557.
- L-Malate + A ⇌ Oxaloacetate + AH2 in the cytosol. (S)-Malate:(acceptor) oxidoreductase (EC 1.1.5.4), encoded by cjj:CJJ81176_0416.

Genes: sat:SYN_02536, cje:Cj1682c, cjer:H730_03540, cjj:CJJ81176_0559, cjj:CJJ81176_0465, cjj:CJJ81176_0463, cvo:CVOL_0393, cje:Cj0409, cje:Cj0410, cjj:CJJ81176_0464, cje:Cj0408, cje:Cj1037c, cjj:CJJ81176_0940, ccv:CCV52592_0433, cjj:CJJ81176_1366, cjj:CJJ81176_0556, cjn:ICDCCJ07001_804, cjj:CJJ81176_0557, cjj:CJJ81176_0416